SRR9219983.asm1 (Gibbons-Lab/2021_microbiome_course_data): Xenobiotic tolerance
Organism: an organism or community that the file does not name
11 reactions and 4 genes.
The model file names no subsystems; reactions are grouped by the subsystem or pathway that their identifiers have in BiGG, VMH, KEGG or MetaCyc, so a group may be only a fragment of its pathway.

1. TNT nitroreductase 4 Hydroxylamino 2 6 dinitrotoluene
   H+ + 2 NADPH + 2 4 6 Trinitrotoluene => 4 Hydroxylamino 2 6 dinitrotoluene + H2O + 2 NADP+  (cytosol)
   Genes: k141_116_35 or k141_88_40 or k141_92_1

2. 2 4 6 dinitrotoluene meisenheimer dihydrideTNT derived hydroxylamines condensation
   4 Hydroxylamino 2 6 dinitrotoluene + 2 4 6 trinitrotoluene Meisenheimer dihydride complex => N N bis 3 5 dinitrotolyl amine + H2O + Nitrite  (cytosol)
   Genes: none (spontaneous)

3. N N bis 3 5 dinitrotolyl  amine extrusion pump
   N N bis 3 5 dinitrotolyl amine [cytosol] + H+ [periplasm] => N N bis 3 5 dinitrotolyl amine [extracellular space] + H+ [cytosol]
   Genes: k141_87_3

4. TNT nitroreductase 4 Hydroxylamino 2 6 dinitrotoluene
   H+ + 2 NADH + 2 4 6 Trinitrotoluene => 4 Hydroxylamino 2 6 dinitrotoluene + H2O + 2 NAD+  (cytosol)
   Genes: k141_88_40

5. TNT nitroreductase 2 Hydroxylamino 4 6 dinitrotoluene
   H+ + 2 NADPH + 2 4 6 Trinitrotoluene => 2 Hydroxylamino 4 6 dinitrotoluene + H2O + 2 NADP+  (cytosol)
   Genes: k141_116_35 or k141_88_40 or k141_92_1

6. 2 4 6 dinitrotoluene meisenheimer dihydrideTNT derived hydroxylamines condensation
   2 Hydroxylamino 4 6 dinitrotoluene + 2 4 6 trinitrotoluene Meisenheimer dihydride complex => N 2 methyl 3 5 dinitrophenyl 4 methyl 3 5 dinitroaniline + H2O + Nitrite  (cytosol)
   Genes: none (spontaneous)

7. N  2 methyl 3 5 dinitrophenyl  4 methyl 3 5 dinitroaniline extrusion pump
   N 2 methyl 3 5 dinitrophenyl 4 methyl 3 5 dinitroaniline [cytosol] + H+ [periplasm] => N 2 methyl 3 5 dinitrophenyl 4 methyl 3 5 dinitroaniline [extracellular space] + H+ [cytosol]
   Genes: k141_87_3

8. TNT nitroreductase 2 Hydroxylamino 4 6 dinitrotoluene
   H+ + 2 NADH + 2 4 6 Trinitrotoluene => 2 Hydroxylamino 4 6 dinitrotoluene + H2O + 2 NAD+  (cytosol)
   Genes: k141_88_40

9. TNT nitroreductase Meisenheimer monohydride complex forming
   H+ + NADPH + 2 2 4 6 Trinitrotoluene => NADP+ + 2 2 4 6 Trinitrotoluene Meisenheimer monohydride complex  (cytosol)
   Genes: k141_88_40

10. TNT nitroreductase Meisenheimer dihydride complex forming
   H+ + NADPH + 2 2 4 6 Trinitrotoluene Meisenheimer monohydride complex => NADP+ + 2 2 4 6 trinitrotoluene Meisenheimer dihydride complex  (cytosol)
   Genes: k141_88_40

11. 2 4 6 trinitrotoluene extrusion pump
   H+ [periplasm] + 2 4 6 Trinitrotoluene [cytosol] => H+ [cytosol] + 2 4 6 Trinitrotoluene [extracellular space]
   Genes: k141_87_3